One subsystem of 1196191.3 (emmamglass/PATHGENN), a genome-scale metabolic model of Listeria monocytogenes serotype 1/2a str. 10-1321: 4 reactions and 7 genes.
The model file names no subsystems; reactions are grouped by the subsystem or pathway that their identifiers have in BiGG, VMH, KEGG or MetaCyc, so a group may be only a fragment of its pathway.
Identifiers like amic:Ami3637_09295 are KEGG genes, often of other species, which seem to stand in for this genome's matching genes.

1. ethylnitronate:oxygen 2-oxidoreductase (nitrite-forming), EC 1.13.12.16
   Ethylnitronate + O2 + H+ + FMNH2 <-> Nitrite + H2O + FMN + Acetaldehyde  (cytosol)
   Genes: amic:Ami3637_09295

2. ammonium-hydroxide:NADP+ oxidoreductase, EC 1.7.1.4
   3 NADH + 4 H+ + Nitrite -> NH4OH + H2O + 3 NAD  (cytosol)
   Genes: tma:TM0754

3. ATP:carbamate phosphotransferase, EC 2.7.2.2
   Carbamate + ATP <-> ADP + Carbamoylphosphate  (cytosol)
   Genes: lmo:lmo0039 or haxi:HAALTHF_04080n or lmo:lmo1836 or lmo:lmo1835

4. reduced ferredoxin:dinitrogen oxidoreductase (ATP-hydrolysing), EC 1.18.6.1
   N2 + 16 H2O + 16 ATP + 8 Reducedferredoxin <-> H2 + 16 ADP + 16 Phosphate + 2 NH3 + 6 H+ + 8 Oxidizedferredoxin  (cytosol)
   Genes: cad:Curi_c03680

Genes: amic:Ami3637_09295, lmo:lmo0039, haxi:HAALTHF_04080n, lmo:lmo1836, lmo:lmo1835, tma:TM0754, cad:Curi_c03680

Subsystem: Nitrogen metabolism